Reactions with no subsystem in Robiginitalea biformata HTCC2501 (part 1 of 2)
Subsystem of KBase model GCF_000024125.1, a genome-scale metabolic model of Robiginitalea biformata HTCC2501. It holds 205 reactions and 175 genes.

1. FACOAL160(ISO), EC 6.2.1.3
   ATP + CoA + fa6 → PPi + AMP + fa6coa  (cytosol)
   Genes: RB2501_RS05655 and RB2501_RS12850

2. isohexadecanoyl-1-acylglycerol-3-phosphate O-acyltransferase, EC 2.3.1.51
   fa6coa + 1-isohexadecanoyl-sn-glycerol 3-phosphate → CoA + H+ + 1,2-diisohexadecanoyl-sn-glycerol 3-phosphate  (cytosol)
   Genes: RB2501_RS03100 and RB2501_RS02510

3. isohexadecanoyl-phosphatidate cytidylyltransferase, EC 2.7.7.41
   CTP + 1,2-diisohexadecanoyl-sn-glycerol 3-phosphate ⇌ PPi + H+ + CDP-1,2-diisohexadecanoylglycerol  (cytosol)
   Genes: RB2501_RS14720

4. isohexadecanoyl-CDPdiacylglycerol-serine O-phosphatidyltransferase, EC 2.7.8.8
   L-Serine + CDP-1,2-diisohexadecanoylglycerol → CMP + 2 H+ + Diisohexadecanoylphosphatidylserine  (cytosol)
   Genes: RB2501_RS08195

5. isohexadecanoyl-phosphatidylserine decarboxylase, EC 4.1.1.65
   2 H+ + Diisohexadecanoylphosphatidylserine ⇌ CO2 + Diisohexadecanoylphosphatidylethanolamine  (cytosol)
   Genes: RB2501_RS14725

6. isohexadecanoyl-Diacylglycerol kinase, EC 2.7.1.107
   ATP + 1,2-Diisohexadecanoyl-sn-glycerol ⇌ ADP + 1,2-diisohexadecanoyl-sn-glycerol 3-phosphate  (cytosol)
   Genes: RB2501_RS10645

7. 14-methyl-pentadecanoyl-ACP:[acyl-carrier-protein] transferase, EC 2.3.1.0
   CoA + 2 H+ + 14-methyl-pentadecanoyl-ACP ⇌ fa6coa + ACP  (cytosol)
   Genes: RB2501_RS00140

8. [Acyl-carrier-protein] acetyltransferase
   CoA + Myristoyl-ACP ⇌ Myristoyl-CoA + ACP  (cytosol)
   Genes: RB2501_RS00140

9. myristoyl-1-acylglycerol-3-phosphate O-acyltransferase, EC 2.3.1.51
   H+ + Myristoyl-CoA + 1-tetradecanoyl-sn-glycerol 3-phosphate → CoA + 1,2-ditetradecanoyl-sn-glycerol 3-phosphate  (cytosol)
   Genes: RB2501_RS03100 and RB2501_RS02510

10. stearyl-ACP:[acyl-carrier-protein] transferase, EC 2.3.1.3
   CoA + H+ + Octodecanoyl-ACP ⇌ strcoa + ACP  (cytosol)
   Genes: RB2501_RS00140

11. stearoyl-1-acylglycerol-3-phosphate O-acyltransferase, EC 2.3.1.51
   H+ + strcoa + 1-octadecanoyl-sn-glycerol 3-phosphate → CoA + 1,2-dioctadecanoyl-sn-glycerol 3-phosphate  (cytosol)
   Genes: RB2501_RS03100 and RB2501_RS02510

12. 13-methyl-tetra-decanoyl-ACP:[acyl-carrier-protein] transferase, EC 2.3.1.0
   CoA + 2 H+ + 13-methyl-tetra-decanoyl-ACP ⇌ fa3coa + ACP  (cytosol)
   Genes: RB2501_RS00140

13. isopentadecanoyl-1-acylglycerol-3-phosphate O-acyltransferase, EC 2.3.1.51
   fa3coa + 1-isopentadecanoyl-sn-glycerol 3-phosphate → CoA + H+ + 1,2-diisopentadecanoyl-sn-glycerol 3-phosphate  (cytosol)
   Genes: RB2501_RS03100 and RB2501_RS02510

14. isopentadecanoyl-Diacylglycerol kinase, EC 2.7.1.107
   ATP + 1,2-Diisopentadecanoyl-sn-glycerol ⇌ ADP + 1,2-diisopentadecanoyl-sn-glycerol 3-phosphate  (cytosol)
   Genes: RB2501_RS10645

15. isopentadecanoyl-phosphatidate cytidylyltransferase, EC 2.7.7.41
   CTP + 1,2-diisopentadecanoyl-sn-glycerol 3-phosphate ⇌ PPi + H+ + CDP-1,2-diisopentadecanoylglycerol  (cytosol)
   Genes: RB2501_RS14720

16. isopentadecanoyl-CDPdiacylglycerol-serine O-phosphatidyltransferase, EC 2.7.8.8
   L-Serine + CDP-1,2-diisopentadecanoylglycerol → CMP + 2 H+ + Diisopentadecanoylphosphatidylserine  (cytosol)
   Genes: RB2501_RS08195

17. isopentadecanoyl-phosphatidylserine decarboxylase, EC 4.1.1.65
   2 H+ + Diisopentadecanoylphosphatidylserine ⇌ CO2 + Diisopentadecanoylphosphatidylethanolamine  (cytosol)
   Genes: RB2501_RS14725

18. 2-methylbutanoyl-CoA:[acyl-carrier-protein] transferase, EC 2.3.1.0
   2-Methylbutyryl-CoA + ACP ⇌ CoA + H+ + 2-methylbutyryl-ACP  (cytosol)
   Genes: RB2501_RS00140

19. 4-methyl-3-oxo-hexanoyl-ACP:malonyl-[acyl-carrier-protein] C-acyltransferase (decarboxylating), EC 2.3.1.0
   Malonyl-acyl-carrierprotein- + 2-methylbutyryl-ACP → CO2 + ACP + 4-methyl-3-oxo-hexanoyl-ACP  (cytosol)
   Genes: RB2501_RS04620 and RB2501_RS02785 and RB2501_RS14300 and RB2501_RS04140 and RB2501_RS03960

20. 2-methylpropionyl-CoA:[acyl-carrier-protein] transferase, EC 2.3.1.0
   Isobutyryl-CoA + ACP ⇌ CoA + H+ + isobutyryl-ACP  (cytosol)
   Genes: RB2501_RS00140

21. 2-methylpropionyl-ACP:malonyl-[acyl-carrier-protein] C-acyltransferase (decarboxylating), EC 2.3.1.0
   Malonyl-acyl-carrierprotein- + isobutyryl-ACP → CO2 + ACP + 4-methyl-3-oxo-pentanoyl-ACP  (cytosol)
   Genes: RB2501_RS04620 and RB2501_RS14300 and RB2501_RS02785 and RB2501_RS03960 and RB2501_RS04140

22. 14-methyl-hexa-decanoyl-ACP:[acyl-carrier-protein] transferase, EC 2.3.1.0
   CoA + 2 H+ + 14-methyl-hexa-decanoyl-ACP ⇌ fa12coa + ACP  (cytosol)
   Genes: RB2501_RS00140

23. anteisoheptadecanoyl-1-acylglycerol-3-phosphate O-acyltransferase, EC 2.3.1.51
   fa12coa + 1-anteisoheptadecanoyl-sn-glycerol 3-phosphate → CoA + H+ + 1,2-dianteisoheptadecanoyl-sn-glycerol 3-phosphate  (cytosol)
   Genes: RB2501_RS03100 and RB2501_RS02510

24. anteisoheptadecanoyl-Diacylglycerol kinase, EC 2.7.1.107
   ATP + 1,2-Dianteisoheptadecanoyl-sn-glycerol ⇌ ADP + 1,2-dianteisoheptadecanoyl-sn-glycerol 3-phosphate  (cytosol)
   Genes: RB2501_RS10645

25. anteisoheptadecanoyl-phosphatidate cytidylyltransferase, EC 2.7.7.41
   CTP + 1,2-dianteisoheptadecanoyl-sn-glycerol 3-phosphate ⇌ PPi + H+ + CDP-1,2-dianteisoheptadecanoylglycerol  (cytosol)
   Genes: RB2501_RS14720

26. anteisoheptadecanoyl-CDPdiacylglycerol-serine O-phosphatidyltransferase, EC 2.7.8.8
   L-Serine + CDP-1,2-dianteisoheptadecanoylglycerol → CMP + 2 H+ + Dianteisoheptadecanoylphosphatidylserine  (cytosol)
   Genes: RB2501_RS08195

27. anteisoheptadecanoyl-phosphatidylserine decarboxylase, EC 4.1.1.65
   2 H+ + Dianteisoheptadecanoylphosphatidylserine ⇌ CO2 + Dianteisoheptadecanoylphosphatidylethanolamine  (cytosol)
   Genes: RB2501_RS14725

28. GramNegativeBiomass auto biomass
   35.5403 H2O + 40.1102 ATP + 0.00309647 NAD + 0.00309647 NADP + 0.00309647 CoA + 0.00309647 FAD + 0.00309647 Pyridoxal phosphate + 0.00309647 S-Adenosyl-L-methionine + 0.219088 L-Glutamate + 0.00309647 Heme + 0.00309647 Mn2+ + 0.50987 Glycine + 0.00309647 Zn2+ + 0.427934 L-Alanine + 0.135407 GTP + 0.285438 L-Lysine + 0.200831 L-Aspartate + 0.00309647 GSH + 0.00309647 Sulfate + 0.246697 L-Arginine + 0.0841036 CTP + 0.219088 L-Glutamine + 0.179456 L-Serine + 0.00309647 TPP + 0.00309647 Cu2+ + 0.127801 L-Methionine + 0.0908319 UTP + 0.00309647 Ca2+ + 0.0472019 L-Tryptophan + 0.154519 L-Phenylalanine + 0.120677 L-Tyrosine + 0.0761465 L-Cysteine + 0.00309647 Tetrahydrofolate + 0.00309647 Cl- + 0.375389 L-Leucine + 0.0143217 dATP + 0.00309647 Putrescine + 0.0792636 L-Histidine + 0.184355 L-Proline + 0.200831 L-Asparagine + 0.00309647 Co2+ + 0.352233 L-Valine + 0.211073 L-Threonine + 0.00309647 Calomide + 0.00309647 10-Formyltetrahydrofolate + 0.00309647 K+ + 0.00309647 Riboflavin + 0.0177179 dGTP + 0.00309647 Mg + 0.00309647 Spermidine + 0.241799 L-Isoleucine + 0.00309647 5-Methyltetrahydrofolate + 0.0177179 dCTP + 0.0143217 TTP + 0.00309647 Siroheme + 0.0250106 Bactoprenyl diphosphate + 0.00309647 Fe2+ + 0.00309647 fe3 + 0.00309647 ACP + 0.00309647 2-Demethylmenaquinone 8 + 0.0250106 core oligosaccharide lipid A + 0.00309647 Menaquinone 8 + 0.010648 phosphatidylethanolamine dioctadecanoyl + 0.010648 Phosphatidylglycerol dioctadecanoyl + 0.00309647 Ubiquinone-8 + 0.0250106 Peptidoglycan polymer (n subunits) + 0.010648 Diisoheptadecanoylphosphatidylethanolamine + 0.010648 Dianteisoheptadecanoylphosphatidylethanolamine + 0.010648 Diisoheptadecanoylphosphatidylglycerol + 0.010648 Dianteisoheptadecanoylphosphatidylglycerol + 0.010648 Stearoylcardiolipin (B. subtilis) + 0.010648 Isoheptadecanoylcardiolipin (B. subtilis) + 0.010648 Anteisoheptadecanoylcardiolipin (B. subtilis) + Protein biosynthesis + DNA replication + RNA transcription → 40 ADP + 39.9969 Phosphate + 0.484597 PPi + 40 H+ + 0.00309647 Dimethylbenzimidazole + 0.00309647 Cobinamide + Biomass + 0.00309647 apo-ACP + 0.0250106 Peptidoglycan polymer (n-1 subunits)  (cytosol)

29. Peptidoglycan subunit synthesis
   Undecaprenyl-diphospho-N-acetylmuramoyl--N-acetylglucosamine-L-ala-D-glu-meso-2-6-diaminopimeloyl-D-ala-D-ala + Peptidoglycan polymer (n-1 subunits) ⇌ Bactoprenyl diphosphate + Peptidoglycan polymer (n subunits)  (cytosol)
   Genes: RB2501_RS14370

30. anteisoheptadecanoyl-CDPdiacylglycerol:sn-glycerol-3-phosphate 3-phosphatidyltransferase, EC 2.7.8.5
   Glycerol-3-phosphate + CDP-1,2-dianteisoheptadecanoylglycerol → CMP + Dianteisoheptadecanoylphosphatidylglycerophosphate  (cytosol)

31. anteisoheptadecanoyl-Phosphatidylglycerophosphate phosphohydrolase, EC 3.1.3.27
   H2O + Dianteisoheptadecanoylphosphatidylglycerophosphate → Phosphate + H+ + Dianteisoheptadecanoylphosphatidylglycerol  (cytosol)

32. anteisoheptadecanoyl-cardiolipin synthase
   2 Dianteisoheptadecanoylphosphatidylglycerol ⇌ Glycerol + Anteisoheptadecanoylcardiolipin (B. subtilis)  (cytosol)
   Genes: RB2501_RS12750 and RB2501_RS08410

33. stearoyl-cardiolipin synthase
   2 Phosphatidylglycerol dioctadecanoyl ⇌ Glycerol + Stearoylcardiolipin (B. subtilis)  (cytosol)
   Genes: RB2501_RS12750 and RB2501_RS08410

34. isoheptadecanoyl-cardiolipin synthase
   2 Diisoheptadecanoylphosphatidylglycerol ⇌ Glycerol + Isoheptadecanoylcardiolipin (B. subtilis)  (cytosol)
   Genes: RB2501_RS12750 and RB2501_RS08410

35. myristoyl-cardiolipin synthase
   2 Phosphatidylglycerol ditetradecanoyl ⇌ Glycerol + Myristoylcardiolipin (B. subtilis)  (cytosol)
   Genes: RB2501_RS12750 and RB2501_RS08410

36. isohexadecanoyl-cardiolipin synthase
   2 Diisohexadecanoylphosphatidylglycerol ⇌ Glycerol + Isohexadecanoylcardiolipin (B. subtilis)  (cytosol)
   Genes: RB2501_RS12750 and RB2501_RS08410

37. isopentadecanoyl-cardiolipin synthase
   2 Diisopentadecanoylphosphatidylglycerol ⇌ Glycerol + Isopentadecanoylcardiolipin (B. subtilis)  (cytosol)
   Genes: RB2501_RS12750 and RB2501_RS08410

38. palmitoyl-cardiolipin synthase
   2 Phosphatidylglycerol dihexadecanoyl ⇌ Glycerol + Palmitoylcardiolipin (B. subtilis)  (cytosol)
   Genes: RB2501_RS12750 and RB2501_RS08410

39. isotetradecanoyl-cardiolipin synthase
   2 Diisotetradecanoylphosphatidylglycerol ⇌ Glycerol + Isotetradecanoylcardiolipin (B. subtilis)  (cytosol)
   Genes: RB2501_RS12750 and RB2501_RS08410

40. anteisopentadecanoyl-cardiolipin synthase
   2 Dianteisopentadecanoylphosphatidylglycerol ⇌ Glycerol + Anteisopentadecanoylcardiolipin (B. subtilis)  (cytosol)
   Genes: RB2501_RS12750 and RB2501_RS08410

41. anteisoheptadecanoyl-glycerol-3-phosphate O-acyltransferase, EC 2.3.1.15
   Glycerol-3-phosphate + fa12coa → CoA + 1-anteisoheptadecanoyl-sn-glycerol 3-phosphate  (cytosol)

42. 12-methyl-tetra-decanoyl-ACP:[acyl-carrier-protein] transferase, EC 2.3.1.0
   CoA + 2 H+ + 12-methyl-tetra-decanoyl-ACP ⇌ fa4coa + ACP  (cytosol)
   Genes: RB2501_RS00140

43. anteisopentadecanoyl-1-acylglycerol-3-phosphate O-acyltransferase, EC 2.3.1.51
   fa4coa + 1-anteisopentadecanoyl-sn-glycerol 3-phosphate → CoA + H+ + 1,2-dianteisopentadecanoyl-sn-glycerol 3-phosphate  (cytosol)
   Genes: RB2501_RS03100 and RB2501_RS02510

44. anteisopentadecanoyl-phosphatidate cytidylyltransferase, EC 2.7.7.41
   CTP + 1,2-dianteisopentadecanoyl-sn-glycerol 3-phosphate ⇌ PPi + H+ + CDP-1,2-dianteisopentadecanoylglycerol  (cytosol)
   Genes: RB2501_RS14720

45. anteisopentadecanoyl-CDPdiacylglycerol-serine O-phosphatidyltransferase, EC 2.7.8.8
   L-Serine + CDP-1,2-dianteisopentadecanoylglycerol → CMP + 2 H+ + Dianteisopentadecanoylphosphatidylserine  (cytosol)
   Genes: RB2501_RS08195

46. anteisopentadecanoyl-phosphatidylserine decarboxylase, EC 4.1.1.65
   2 H+ + Dianteisopentadecanoylphosphatidylserine ⇌ CO2 + Dianteisopentadecanoylphosphatidylethanolamine  (cytosol)
   Genes: RB2501_RS14725

47. anteisopentadecanoyl-Diacylglycerol kinase, EC 2.7.1.107
   ATP + 1,2-Dianteisopentadecanoyl-sn-glycerol ⇌ ADP + 1,2-dianteisopentadecanoyl-sn-glycerol 3-phosphate  (cytosol)
   Genes: RB2501_RS10645

48. 12-methyl-tridecanoyl-ACP:[acyl-carrier-protein] transferase, EC 2.3.1.0
   CoA + 2 H+ + 12-methyl-tridecanoyl-ACP ⇌ fa1coa + ACP  (cytosol)
   Genes: RB2501_RS00140

49. isotetradecanoyl-1-acylglycerol-3-phosphate O-acyltransferase, EC 2.3.1.51
   fa1coa + 1-isotetradecanoyl-sn-glycerol 3-phosphate → CoA + H+ + 1,2-diisotetradecanoyl-sn-glycerol 3-phosphate  (cytosol)
   Genes: RB2501_RS03100 and RB2501_RS02510

50. isotetradecanoyl-phosphatidate cytidylyltransferase, EC 2.7.7.41
   CTP + 1,2-diisotetradecanoyl-sn-glycerol 3-phosphate ⇌ PPi + H+ + CDP-1,2-diisotetradecanoylglycerol  (cytosol)
   Genes: RB2501_RS14720

51. isotetradecanoyl-CDPdiacylglycerol-serine O-phosphatidyltransferase, EC 2.7.8.8
   L-Serine + CDP-1,2-diisotetradecanoylglycerol → CMP + 2 H+ + Diisotetradecanoylphosphatidylserine  (cytosol)
   Genes: RB2501_RS08195

52. isotetradecanoyl-phosphatidylserine decarboxylase, EC 4.1.1.65
   2 H+ + Diisotetradecanoylphosphatidylserine ⇌ CO2 + Diisotetradecanoylphosphatidylethanolamine  (cytosol)
   Genes: RB2501_RS14725

53. isotetradecanoyl-Diacylglycerol kinase, EC 2.7.1.107
   ATP + 1,2-Diisotetradecanoyl-sn-glycerol ⇌ ADP + 1,2-diisotetradecanoyl-sn-glycerol 3-phosphate  (cytosol)
   Genes: RB2501_RS10645

54. 15-methyl-hexa-decanoyl-ACP:[acyl-carrier-protein] transferase, EC 2.3.1.0
   CoA + 2 H+ + 15-methyl-hexa-decanoyl-ACP ⇌ fa11coa + ACP  (cytosol)
   Genes: RB2501_RS00140

55. isoheptadecanoyl-1-acylglycerol-3-phosphate O-acyltransferase, EC 2.3.1.51
   fa11coa + 1-isoheptadecanoyl-sn-glycerol 3-phosphate → CoA + H+ + 1,2-diisoheptadecanoyl-sn-glycerol 3-phosphate  (cytosol)
   Genes: RB2501_RS03100 and RB2501_RS02510

56. isoheptadecanoyl-Diacylglycerol kinase, EC 2.7.1.107
   ATP + 1,2-Diisoheptadecanoyl-sn-glycerol ⇌ ADP + 1,2-diisoheptadecanoyl-sn-glycerol 3-phosphate  (cytosol)
   Genes: RB2501_RS10645

57. isoheptadecanoyl-phosphatidate cytidylyltransferase, EC 2.7.7.41
   CTP + 1,2-diisoheptadecanoyl-sn-glycerol 3-phosphate ⇌ PPi + H+ + CDP-1,2-diisoheptadecanoylglycerol  (cytosol)
   Genes: RB2501_RS14720

58. isoheptadecanoyl-CDPdiacylglycerol-serine O-phosphatidyltransferase, EC 2.7.8.8
   L-Serine + CDP-1,2-diisoheptadecanoylglycerol → CMP + 2 H+ + Diisoheptadecanoylphosphatidylserine  (cytosol)
   Genes: RB2501_RS08195

59. isoheptadecanoyl-phosphatidylserine decarboxylase, EC 4.1.1.65
   2 H+ + Diisoheptadecanoylphosphatidylserine ⇌ CO2 + Diisoheptadecanoylphosphatidylethanolamine  (cytosol)
   Genes: RB2501_RS14725

60. isoheptadecanoyl-CDPdiacylglycerol:sn-glycerol-3-phosphate 3-phosphatidyltransferase, EC 2.7.8.5
   Glycerol-3-phosphate + CDP-1,2-diisoheptadecanoylglycerol → CMP + Diisoheptadecanoylphosphatidylglycerophosphate  (cytosol)

61. isoheptadecanoyl-Phosphatidylglycerophosphate phosphohydrolase, EC 3.1.3.27
   H2O + Diisoheptadecanoylphosphatidylglycerophosphate → Phosphate + H+ + Diisoheptadecanoylphosphatidylglycerol  (cytosol)

62. isoheptadecanoyl-glycerol-3-phosphate O-acyltransferase, EC 2.3.1.15
   Glycerol-3-phosphate + fa11coa → CoA + 1-isoheptadecanoyl-sn-glycerol 3-phosphate  (cytosol)

63. 3-methylbutanoyl-CoA:[acyl-carrier-protein] transferase, EC 2.3.1.0
   Isovaleryl-CoA + ACP ⇌ CoA + H+ + isovaleryl-ACP  (cytosol)
   Genes: RB2501_RS00140

64. 3-methylbutanoyl-ACP:malonyl-[acyl-carrier-protein] C-acyltransferase (decarboxylating), EC 2.3.1.0
   Malonyl-acyl-carrierprotein- + isovaleryl-ACP → CO2 + ACP + 5-methyl-3-oxo-hexanoyl-ACP  (cytosol)
   Genes: RB2501_RS04620 and RB2501_RS02785 and RB2501_RS14300 and RB2501_RS03960 and RB2501_RS04140

65. 5-methyl-3-oxo-hexanoyl-ACP:NADP+ oxidoreductase, EC 1.1.1.0
   NADPH + H+ + 5-methyl-3-oxo-hexanoyl-ACP ⇌ NADP + 5-methyl-3-hydroxy-hexanoyl-ACP  (cytosol)
   Genes: RB2501_RS01205 and RB2501_RS09780 and RB2501_RS11495 and RB2501_RS11220 and RB2501_RS13930 and RB2501_RS04085 and RB2501_RS06335 and RB2501_RS13940 and RB2501_RS13405

66. 5-methyl-3-hydroxy-hexanoyl-ACP hydro-lyase, EC 4.2.1.0
   5-methyl-3-hydroxy-hexanoyl-ACP → H2O + 5-methyl-trans-hex-2-enoyl-ACP  (cytosol)

67. 5-methyl-trans-hex-2-enoyl-ACP:NAD+ oxidoreductase (A-specific), EC 1.3.1.0
   NADH + H+ + 5-methyl-trans-hex-2-enoyl-ACP → NAD + 5-methyl-hexanoyl-ACP  (cytosol)
   Genes: RB2501_RS12275

68. 5-methyl-hexanoyl-ACP:malonyl-[acyl-carrier-protein] C-acyltransferase (decarboxylating), EC 2.3.1.0
   Malonyl-acyl-carrierprotein- + 5-methyl-hexanoyl-ACP → CO2 + ACP + 7-methyl-3-oxo-octanoyl-ACP  (cytosol)
   Genes: RB2501_RS04620 and RB2501_RS02785 and RB2501_RS14300 and RB2501_RS03960 and RB2501_RS04140

69. 7-methyl-3-oxo-octanoyl-ACP:NADP+ oxidoreductase, EC 1.1.1.0
   NADPH + H+ + 7-methyl-3-oxo-octanoyl-ACP ⇌ NADP + 7-methyl-3-hydroxy-octanoyl-ACP  (cytosol)
   Genes: RB2501_RS01205 and RB2501_RS09780 and RB2501_RS11495 and RB2501_RS11220 and RB2501_RS13930 and RB2501_RS04085 and RB2501_RS06335 and RB2501_RS13940 and RB2501_RS13405

70. 7-methyl-3-hydroxy-octanoyl-ACP hydro-lyase, EC 4.2.1.0
   7-methyl-3-hydroxy-octanoyl-ACP → H2O + 7-methyl-trans-oct-2-enoyl-ACP  (cytosol)

71. 7-methyl-trans-oct-2-enoyl-ACP:NAD+ oxidoreductase (A-specific), EC 1.3.1.0
   NADH + H+ + 7-methyl-trans-oct-2-enoyl-ACP → NAD + 7-methyl-octanoyl-ACP  (cytosol)
   Genes: RB2501_RS12275

72. 7-methyl-octanoyl-ACP:malonyl-[acyl-carrier-protein] C-acyltransferase (decarboxylating), EC 2.3.1.0
   Malonyl-acyl-carrierprotein- + 7-methyl-octanoyl-ACP → CO2 + ACP + 9-methyl-3-oxo-decanoyl-ACP  (cytosol)
   Genes: RB2501_RS04620 and RB2501_RS02785 and RB2501_RS14300 and RB2501_RS04140 and RB2501_RS03960

73. 9-methyl-3-oxo-decanoyl-ACP:NADP+ oxidoreductase, EC 1.1.1.0
   NADPH + H+ + 9-methyl-3-oxo-decanoyl-ACP ⇌ NADP + 9-methyl-3-hydroxy-decanoyl-ACP  (cytosol)
   Genes: RB2501_RS01205 and RB2501_RS09780 and RB2501_RS11495 and RB2501_RS13930 and RB2501_RS11220 and RB2501_RS04085 and RB2501_RS06335 and RB2501_RS13940 and RB2501_RS13405

74. 9-methyl-3-hydroxy-decanoyl-ACP hydro-lyase, EC 4.2.1.0
   9-methyl-3-hydroxy-decanoyl-ACP → H2O + 9-methyl-trans-dec-2-enoyl-ACP  (cytosol)

75. 9-methyl-trans-dec-2-enoyl-ACP:NAD+ oxidoreductase (A-specific), EC 1.3.1.0
   NADH + H+ + 9-methyl-trans-dec-2-enoyl-ACP → NAD + 9-methyl-decanoyl-ACP  (cytosol)
   Genes: RB2501_RS12275

76. 9-methyl-decanoyl-ACP:malonyl-[acyl-carrier-protein] C-acyltransferase (decarboxylating), EC 2.3.1.0
   Malonyl-acyl-carrierprotein- + 9-methyl-decanoyl-ACP → CO2 + ACP + 11-methyl-3-oxo-dodecanoyl-ACP  (cytosol)
   Genes: RB2501_RS04620 and RB2501_RS14300 and RB2501_RS02785 and RB2501_RS03960 and RB2501_RS04140

77. 11-methyl-3-oxo-dodecanoyl-ACP:NADP+ oxidoreductase, EC 1.1.1.0
   NADPH + H+ + 11-methyl-3-oxo-dodecanoyl-ACP ⇌ NADP + 11-methyl-3-hydroxy-dodecanoyl-ACP  (cytosol)
   Genes: RB2501_RS01205 and RB2501_RS09780 and RB2501_RS11495 and RB2501_RS11220 and RB2501_RS13930 and RB2501_RS04085 and RB2501_RS06335 and RB2501_RS13940 and RB2501_RS13405

78. 11-methyl-3-hydroxy-dodecanoyl-ACP hydro-lyase, EC 4.2.1.0
   11-methyl-3-hydroxy-dodecanoyl-ACP → H2O + 11-methyl-trans-dodec-2-enoyl-ACP  (cytosol)

79. 11-methyl-trans-dodec-2-enoyl-ACP:NAD+ oxidoreductase (A-specific), EC 1.3.1.0
   NADH + H+ + 11-methyl-trans-dodec-2-enoyl-ACP → NAD + 11-methyl-dodecanoyl-ACP  (cytosol)
   Genes: RB2501_RS12275

80. 11-methyl-dodecanoyl-ACP:malonyl-[acyl-carrier-protein] C-acyltransferase (decarboxylating), EC 2.3.1.0
   Malonyl-acyl-carrierprotein- + 11-methyl-dodecanoyl-ACP → CO2 + ACP + 13-methyl-3-oxo-tetra-decanoyl-ACP  (cytosol)
   Genes: RB2501_RS04620 and RB2501_RS14300 and RB2501_RS02785 and RB2501_RS04140 and RB2501_RS03960

81. 13-methyl-3-oxo-tetra-decanoyl-ACP:NADP+ oxidoreductase, EC 1.1.1.0
   NADPH + H+ + 13-methyl-3-oxo-tetra-decanoyl-ACP ⇌ NADP + 13-methyl-3-hydroxy-tetra-decanoyl-ACP  (cytosol)
   Genes: RB2501_RS01205 and RB2501_RS09780 and RB2501_RS11495 and RB2501_RS13930 and RB2501_RS11220 and RB2501_RS04085 and RB2501_RS06335 and RB2501_RS13940 and RB2501_RS13405

82. 13-methyl-3-hydroxy-tetra-decanoyl-ACP hydro-lyase, EC 4.2.1.0
   13-methyl-3-hydroxy-tetra-decanoyl-ACP → H2O + 13-methyl-trans-tetra-dec-2-enoyl-ACP  (cytosol)

83. 13-methyl-trans-tetra-dec-2-enoyl-ACP:NAD+ oxidoreductase (A-specific), EC 1.3.1.0
   NADH + H+ + 13-methyl-trans-tetra-dec-2-enoyl-ACP → NAD + 13-methyl-tetra-decanoyl-ACP  (cytosol)
   Genes: RB2501_RS12275

84. 13-methyl-tetra-decanoyl-ACP:malonyl-[acyl-carrier-protein] C-acyltransferase (decarboxylating), EC 2.3.1.0
   Malonyl-acyl-carrierprotein- + 13-methyl-tetra-decanoyl-ACP → CO2 + ACP + 15-methyl-3-oxo-hexa-decanoyl-ACP  (cytosol)
   Genes: RB2501_RS04620 and RB2501_RS02785 and RB2501_RS14300 and RB2501_RS03960 and RB2501_RS04140

85. 15-methyl-3-oxo-hexa-decanoyl-ACP:NADP+ oxidoreductase, EC 1.1.1.0
   NADPH + H+ + 15-methyl-3-oxo-hexa-decanoyl-ACP ⇌ NADP + 15-methyl-3-hydroxy-hexa-decanoyl-ACP  (cytosol)
   Genes: RB2501_RS01205 and RB2501_RS09780 and RB2501_RS11495 and RB2501_RS11220 and RB2501_RS13930 and RB2501_RS04085 and RB2501_RS06335 and RB2501_RS13940 and RB2501_RS13405

86. 15-methyl-3-hydroxy-hexa-decanoyl-ACP hydro-lyase, EC 4.2.1.0
   15-methyl-3-hydroxy-hexa-decanoyl-ACP → H2O + 15-methyl-trans-hexa-dec-2-enoyl-ACP  (cytosol)

87. 15-methyl-trans-hexa-dec-2-enoyl-ACP:NAD+ oxidoreductase (A-specific), EC 1.3.1.0
   NADH + H+ + 15-methyl-trans-hexa-dec-2-enoyl-ACP → NAD + 15-methyl-hexa-decanoyl-ACP  (cytosol)
   Genes: RB2501_RS12275

88. 4-methyl-3-oxo-pentanoyl-ACP:NADP+ oxidoreductase, EC 1.1.1.0
   NADPH + H+ + 4-methyl-3-oxo-pentanoyl-ACP ⇌ NADP + 4-methyl-3-hydroxy-pentanoyl-ACP  (cytosol)
   Genes: RB2501_RS01205 and RB2501_RS09780 and RB2501_RS11495 and RB2501_RS11220 and RB2501_RS13930 and RB2501_RS04085 and RB2501_RS06335 and RB2501_RS13940 and RB2501_RS13405

89. 4-methyl-3-oxo-hexanoyl-ACP:NADP+ oxidoreductase, EC 1.1.1.0
   NADPH + H+ + 4-methyl-3-oxo-hexanoyl-ACP ⇌ NADP + 4-methyl-3-hydroxy-hexanoyl-ACP  (cytosol)
   Genes: RB2501_RS01205 and RB2501_RS09780 and RB2501_RS11495 and RB2501_RS13930 and RB2501_RS11220 and RB2501_RS04085 and RB2501_RS06335 and RB2501_RS13940 and RB2501_RS13405

90. 4-methyl-3-hydroxy-hexanoyl-ACP hydro-lyase, EC 4.2.1.0
   4-methyl-3-hydroxy-hexanoyl-ACP → H2O + 4-methyl-trans-hex-2-enoyl-ACP  (cytosol)

91. 4-methyl-trans-hex-2-enoyl-ACP:NAD+ oxidoreductase (A-specific), EC 1.3.1.0
   NADH + H+ + 4-methyl-trans-hex-2-enoyl-ACP → NAD + 4-methyl-hexanoyl-ACP  (cytosol)
   Genes: RB2501_RS12275

92. 4-methyl-hexanoyl-ACP:malonyl-[acyl-carrier-protein] C-acyltransferase (decarboxylating), EC 2.3.1.0
   Malonyl-acyl-carrierprotein- + 4-methyl-hexanoyl-ACP → CO2 + ACP + 6-methyl-3-oxo-octanoyl-ACP  (cytosol)
   Genes: RB2501_RS04620 and RB2501_RS14300 and RB2501_RS02785 and RB2501_RS04140 and RB2501_RS03960

93. 6-methyl-3-oxo-octanoyl-ACP:NADP+ oxidoreductase, EC 1.1.1.0
   NADPH + H+ + 6-methyl-3-oxo-octanoyl-ACP ⇌ NADP + 6-methyl-3-hydroxy-octanoyl-ACP  (cytosol)
   Genes: RB2501_RS01205 and RB2501_RS09780 and RB2501_RS11495 and RB2501_RS11220 and RB2501_RS13930 and RB2501_RS04085 and RB2501_RS06335 and RB2501_RS13940 and RB2501_RS13405

94. 6-methyl-3-hydroxy-octanoyl-ACP hydro-lyase, EC 4.2.1.0
   6-methyl-3-hydroxy-octanoyl-ACP → H2O + 6-methyl-trans-oct-2-enoyl-ACP  (cytosol)

95. 6-methyl-trans-oct-2-enoyl-ACP:NAD+ oxidoreductase (A-specific), EC 1.3.1.0
   NADH + H+ + 6-methyl-trans-oct-2-enoyl-ACP → NAD + 6-methyl-octanoyl-ACP  (cytosol)
   Genes: RB2501_RS12275

96. 6-methyl-octanoyl-ACP:malonyl-[acyl-carrier-protein] C-acyltransferase (decarboxylating), EC 2.3.1.0
   Malonyl-acyl-carrierprotein- + 6-methyl-octanoyl-ACP → CO2 + ACP + 8-methyl-3-oxo-decanoyl-ACP  (cytosol)
   Genes: RB2501_RS04620 and RB2501_RS14300 and RB2501_RS02785 and RB2501_RS03960 and RB2501_RS04140

97. 8-methyl-3-oxo-decanoyl-ACP:NADP+ oxidoreductase, EC 1.1.1.0
   NADPH + H+ + 8-methyl-3-oxo-decanoyl-ACP ⇌ NADP + 8-methyl-3-hydroxy-decanoyl-ACP  (cytosol)
   Genes: RB2501_RS01205 and RB2501_RS09780 and RB2501_RS11495 and RB2501_RS11220 and RB2501_RS13930 and RB2501_RS04085 and RB2501_RS06335 and RB2501_RS13940 and RB2501_RS13405